A KEGG organism pathway
Organism: Sagittula sp. P11 (Prokaryotes > Bacteria > Alphaproteobacteria > Sagittula) (part 3 of 9)
Derived from the reference map by orthology, which does not show that the pathway is active here.

## Reaction sequence 30
3. 5,10-Methenyltetrahydrofolate <=> 10-Formyltetrahydrofolate. 5,10-Methenyltetrahydrofolate + H2O <=> 10-Formyltetrahydrofolate + H+ (R01655, EC 3.5.4.9). Catalysed by methylenetetrahydrofolate dehydrogenase (NADP+) / methenyltetrahydrofolate cyclohydrolase: CDO87_13440.
4. 10-Formyltetrahydrofolate <=> Tetrahydrofolate. Tetrahydrofolate + Formate + ATP <=> ADP + Orthophosphate + 10-Formyltetrahydrofolate (R00943, EC 6.3.4.3). Catalysed by formate--tetrahydrofolate ligase: CDO87_13430.

## Reaction sequence 31
1. Glycine + Lipoylprotein <=> [Protein]-S8-aminomethyldihydrolipoyllysine + CO2 (R03425, EC 1.4.4.2). Catalysed by glycine cleavage system P protein (glycine dehydrogenase): gcvP (CDO87_09965).
2. [Protein]-S8-aminomethyldihydrolipoyllysine + Tetrahydrofolate <=> Dihydrolipoylprotein + 5,10-Methylenetetrahydrofolate + Ammonia (R04125, EC 2.1.2.10). Catalysed by glycine cleavage system T protein (aminomethyltransferase): gcvT (CDO87_09505).
3. Dihydrolipoylprotein <=> Lipoylprotein. Dihydrolipoylprotein + NAD+ <=> Lipoylprotein + NADH + H+ (R03815, EC 1.8.1.4). Catalysed by dihydrolipoyl dehydrogenase: lpdA, CDO87_26255.
4. From the substrate of step 2: Glycine + Tetrahydrofolate <=> Ammonia + 5,10-Methylenetetrahydrofolate. Glycine + Tetrahydrofolate + NAD+ <=> 5,10-Methylenetetrahydrofolate + Ammonia + CO2 + NADH + H+ (R01221, EC 1.4.1.27). Catalysed by glycine cleavage system P protein (glycine dehydrogenase): gcvP; dihydrolipoyl dehydrogenase: lpdA, CDO87_26255; glycine cleavage system T protein (aminomethyltransferase): gcvT; glycine cleavage system H protein: gcvH (CDO87_09510).

## Reaction sequence 32
1. 3-Methyl-2-oxobutanoic acid + Acetyl-CoA <=> alpha-Isopropylmalate. alpha-Isopropylmalate + CoA <=> Acetyl-CoA + 3-Methyl-2-oxobutanoic acid + H2O (R01213, EC 2.3.3.13). Catalysed by 2-isopropylmalate synthase: CDO87_00405, CDO87_10790.
2. alpha-Isopropylmalate => (2R,3S)-3-Isopropylmalate. alpha-Isopropylmalate <=> 2-Isopropylmaleate + H2O (R03968, EC 4.2.1.33). Catalysed by 3-isopropylmalate/(R)-2-methylmalate dehydratase large subunit: leuC (CDO87_09725); 3-isopropylmalate/(R)-2-methylmalate dehydratase small subunit: leuD (CDO87_09715). Then: (2R,3S)-3-Isopropylmalate <=> 2-Isopropylmaleate + H2O (R04001, EC 4.2.1.33). Catalysed by 3-isopropylmalate/(R)-2-methylmalate dehydratase large subunit: leuC; 3-isopropylmalate/(R)-2-methylmalate dehydratase small subunit: leuD.
3. (2R,3S)-3-Isopropylmalate <=> 4-Methyl-2-oxopentanoate. (2R,3S)-3-Isopropylmalate + NAD+ <=> (2S)-2-Isopropyl-3-oxosuccinate + NADH + H+ (R04426, EC 1.1.1.85). Catalysed by 3-isopropylmalate dehydrogenase: leuB (CDO87_09685). Then: 4-Methyl-2-oxopentanoate + CO2 <=> (2S)-2-Isopropyl-3-oxosuccinate (R01652). Non-enzymatic.

## Reaction sequence 33 (genes listed for only part of it)
1. Acetyl-CoA <=> Malonyl-CoA. ATP + Acetyl-CoA + HCO3- <=> ADP + Orthophosphate + Malonyl-CoA (R00742, EC 6.4.1.2). Catalysed by acetyl-CoA carboxylase, biotin carboxylase subunit: accC (CDO87_03760); acetyl-CoA carboxylase carboxyl transferase subunit alpha: CDO87_13305; acetyl-CoA carboxylase carboxyl transferase subunit beta: CDO87_09405; acetyl-CoA carboxylase biotin carboxyl carrier protein: accB (CDO87_03755); acetyl-CoA/propionyl-CoA/long-chain acyl-CoA carboxylase, biotin carboxylase, biotin carboxyl carrier protein: CDO87_24065.
2. Malonyl-CoA <=> Malonyl-[acyl-carrier protein]. Malonyl-CoA + Acyl-carrier protein <=> CoA + Malonyl-[acyl-carrier protein] (R01626, EC 2.3.1.39). Catalysed by [acyl-carrier-protein] S-malonyltransferase: fabD (CDO87_01320).
3. From the substrate of step 1: Acetyl-CoA <=> Acetyl-[acyl-carrier protein]. Reaction R01624. No gene is listed for this step.
4. Acetyl-[acyl-carrier protein] + Malonyl-[acyl-carrier protein] <=> Acetoacetyl-[acp]. Reaction R04355 (CDO87_07110, fabF), as in step 1 of reaction sequence 1.
* Alternative to steps 3-4: Acetyl-CoA + Malonyl-[acyl-carrier protein] <=> Acetoacetyl-[acp]. Acetyl-CoA + Malonyl-[acyl-carrier protein] <=> Acetoacetyl-[acp] + CoA + CO2 (R10707, EC 2.3.1.180). Catalysed by 3-oxoacyl-[acyl-carrier-protein] synthase III: CDO87_20040.

## Reaction sequence 34 (genes listed for only part of it)
1. D-Glucose 1-phosphate <=> UDP-glucose. UTP + D-Glucose 1-phosphate <=> Diphosphate + UDP-glucose (R00289, EC 2.7.7.9). Catalysed by UTP--glucose-1-phosphate uridylyltransferase: galU (CDO87_11275).
2. UDP-glucose <=> Amylose. Reaction R00292. No gene is listed for this step.
3. From the substrate of step 1: D-Glucose 1-phosphate <=> ADP-glucose. ATP + D-Glucose 1-phosphate <=> Diphosphate + ADP-glucose (R00948, EC 2.7.7.27). Catalysed by glucose-1-phosphate adenylyltransferase: glgC (CDO87_11400).
4. ADP-glucose <=> Amylose. ADP-glucose + Amylose <=> ADP + Amylose (R02421, EC 2.4.1.21). Catalysed by starch synthase: CDO87_11395.
5. Amylose <=> Starch (R02110, EC 2.4.1.18). Catalysed by 1,4-alpha-glucan branching enzyme: CDO87_11405.

## Reaction sequence 35
1. Octanoyl-[acp] <=> [Lipoyl-carrier protein E2]-N6-octanoyl-L-lysine. Octanoyl-[acp] + Lipoyl-carrier protein E2 <=> [Lipoyl-carrier protein E2]-N6-octanoyl-L-lysine + Acyl-carrier protein (R12427, EC 2.3.1.181). Catalysed by lipoyl(octanoyl) transferase: CDO87_01430.
2. [Lipoyl-carrier protein E2]-N6-octanoyl-L-lysine <=> Enzyme N6-(dihydrolipoyl)lysine. [Lipoyl-carrier protein E2]-N6-octanoyl-L-lysine + [Fe-S] cluster scaffold protein carrying a [4Fe-4S]2+ cluster + 2 S-Adenosyl-L-methionine + 2 Reduced [2Fe-2S] ferredoxin + 8 H+ <=> Enzyme N6-(dihydrolipoyl)lysine + [Fe-S] cluster scaffold protein + 2 Hydrogen sulfide + 4 Fe2+ + 2 L-Methionine + 2 5'-Deoxyadenosine + 2 Oxidized [2Fe-2S] ferredoxin (R12423, EC 2.8.1.8). Catalysed by lipoyl synthase: lipA (CDO87_21900).
3. From the substrate of step 1: Octanoyl-[acp] <=> [Glycine cleavage system H]-N6-octanoyl-L-lysine. Octanoyl-[acp] + Glycine cleavage system H <=> [Glycine cleavage system H]-N6-octanoyl-L-lysine + Acyl-carrier protein (R12428, EC 2.3.1.181). Catalysed by lipoyl(octanoyl) transferase: CDO87_01430.
4. [Glycine cleavage system H]-N6-octanoyl-L-lysine <=> Dihydrolipoylprotein. [Glycine cleavage system H]-N6-octanoyl-L-lysine + [Fe-S] cluster scaffold protein carrying a [4Fe-4S]2+ cluster + 2 S-Adenosyl-L-methionine + 2 Reduced [2Fe-2S] ferredoxin + 8 H+ <=> Dihydrolipoylprotein + [Fe-S] cluster scaffold protein + 2 Hydrogen sulfide + 4 Fe2+ + 2 L-Methionine + 2 5'-Deoxyadenosine + 2 Oxidized [2Fe-2S] ferredoxin (R12424, EC 2.8.1.8). Catalysed by lipoyl synthase: lipA.

## Reaction sequence 36
1. GMP <=> Guanosine. GMP + H2O <=> Guanosine + Orthophosphate (R01227, EC 3.1.3.5). Catalysed by 5'/3'-nucleotidase: CDO87_00915; 5'-nucleotidase / UDP-sugar diphosphatase: CDO87_06110.
2. Guanosine <=> Guanine. Guanosine + Orthophosphate <=> Guanine + alpha-D-Ribose 1-phosphate (R02147, EC 2.4.2.1). Catalysed by purine-nucleoside phosphorylase: deoD; purine-nucleoside/S-methyl-5'-thioadenosine phosphorylase / adenosine deaminase: CDO87_07465.
3. Guanine <=> Xanthine. Guanine + H2O <=> Xanthine + Ammonia (R01676, EC 3.5.4.3). Catalysed by guanine deaminase: guaD (CDO87_16720).
4. Xanthine <=> Urate. Reaction R02103 (CDO87_19175, CDO87_21480, CDO87_19180, CDO87_21475, CDO87_20985, xdhA, xdhB, CDO87_19185, CDO87_21470), as in step 7 of reaction sequence 18.

## Reaction sequence 37
1. 5-(2-Hydroxyethyl)-4-methylthiazole <=> 4-Methyl-5-(2-phosphooxyethyl)thiazole. ATP + 5-(2-Hydroxyethyl)-4-methylthiazole <=> ADP + 4-Methyl-5-(2-phosphooxyethyl)thiazole (R04448, EC 2.7.1.50). Catalysed by hydroxyethylthiazole kinase: CDO87_02855.
2. New starting compound: 4-Amino-5-hydroxymethyl-2-methylpyrimidine <=> 4-Amino-2-methyl-5-(phosphooxymethyl)pyrimidine. ATP + 4-Amino-5-hydroxymethyl-2-methylpyrimidine <=> ADP + 4-Amino-2-methyl-5-(phosphooxymethyl)pyrimidine (R03471, EC 2.7.1.49). Catalysed by hydroxymethylpyrimidine/phosphomethylpyrimidine kinase: thiD (CDO87_02865).
3. 4-Amino-2-methyl-5-(phosphooxymethyl)pyrimidine <=> 4-Amino-5-hydroxymethyl-2-methylpyrimidine diphosphate. ATP + 4-Amino-2-methyl-5-(phosphooxymethyl)pyrimidine <=> ADP + 4-Amino-5-hydroxymethyl-2-methylpyrimidine diphosphate (R04509, EC 2.7.4.7). Catalysed by hydroxymethylpyrimidine/phosphomethylpyrimidine kinase: thiD.
4. 4-Amino-5-hydroxymethyl-2-methylpyrimidine diphosphate + 4-Methyl-5-(2-phosphooxyethyl)thiazole <=> Thiamin monophosphate. 4-Amino-5-hydroxymethyl-2-methylpyrimidine diphosphate + 4-Methyl-5-(2-phosphooxyethyl)thiazole <=> Diphosphate + Thiamin monophosphate (R03223, EC 2.5.1.3). Catalysed by thiamine-phosphate pyrophosphorylase: thiE (CDO87_02860), CDO87_20285.

## Reaction sequence 38
1. 3-Phospho-D-glycerate <=> 3-Phosphonooxypyruvate. 3-Phospho-D-glycerate + NAD+ <=> 3-Phosphonooxypyruvate + NADH + H+ (R01513, EC 1.1.1.95). Catalysed by D-3-phosphoglycerate dehydrogenase / 2-oxoglutarate reductase: CDO87_08885, CDO87_11690, CDO87_22185, CDO87_26085.
2. 3-Phosphonooxypyruvate <=> O-Phospho-L-serine. O-Phospho-L-serine + 2-Oxoglutarate <=> 3-Phosphonooxypyruvate + L-Glutamate (R04173, EC 2.6.1.52). Catalysed by phosphoserine aminotransferase: CDO87_08890.
3. O-Phospho-L-serine <=> L-Serine. O-Phospho-L-serine + H2O <=> L-Serine + Orthophosphate (R00582, EC 3.1.3.3). Catalysed by phosphoserine phosphatase: serB (CDO87_09520).

## Reaction sequence 39
1. L-Glutamate <=> L-Glutamyl 5-phosphate. ATP + L-Glutamate <=> ADP + L-Glutamyl 5-phosphate (R00239, EC 2.7.2.11). Catalysed by glutamate 5-kinase: CDO87_20255.
2. L-Glutamyl 5-phosphate <=> L-Glutamate 5-semialdehyde. L-Glutamate 5-semialdehyde + Orthophosphate + NADP+ <=> L-Glutamyl 5-phosphate + NADPH + H+ (R03313, EC 1.2.1.41). Catalysed by glutamate-5-semialdehyde dehydrogenase: CDO87_20260.
3. L-Glutamate 5-semialdehyde <=> (S)-1-Pyrroline-5-carboxylate. L-Glutamate 5-semialdehyde <=> (S)-1-Pyrroline-5-carboxylate + H2O (R03314). Non-enzymatic.
4. (S)-1-Pyrroline-5-carboxylate <=> L-Proline. L-Proline + NADP+ <=> (S)-1-Pyrroline-5-carboxylate + NADPH + H+ (R01251, EC 1.5.1.2). Catalysed by pyrroline-5-carboxylate reductase: CDO87_08350, CDO87_17130.

## Reaction sequence 40
1. Nitrate <=> Nitrite. Nitrite + Acceptor + H2O <=> Nitrate + Reduced acceptor (R00798, EC 1.7.99.-). Catalysed by assimilatory nitrate reductase catalytic subunit: CDO87_17585.
2. Nitrite <=> Ammonia. Ammonia + 3 NAD+ + 2 H2O <=> Nitrite + 3 NADH + 3 H+ (R00787, EC 1.7.1.4). Catalysed by nitrite reductase [NAD(P)H] small subunit: nirD (CDO87_17590); nitrite reductase [NAD(P)H] large subunit: CDO87_17595. Alternatively: Ammonia + 3 NADP+ + 2 H2O <=> Nitrite + 3 NADPH + 3 H+ (R00789, EC 1.7.1.4). Catalysed by nitrite reductase [NAD(P)H] small subunit: nirD; nitrite reductase [NAD(P)H] large subunit: CDO87_17595.

## Reaction sequence 41
1. Phosphatidate <=> CDP-diacylglycerol. CTP + Phosphatidate <=> Diphosphate + CDP-diacylglycerol (R01799, EC 2.7.7.41). Catalysed by phosphatidate cytidylyltransferase: CDO87_19865.
2. CDP-diacylglycerol <=> Phosphatidylserine. CDP-diacylglycerol + L-Serine <=> CMP + Phosphatidylserine (R01800, EC 2.7.8.8). Catalysed by CDP-diacylglycerol---serine O-phosphatidyltransferase: pssA (CDO87_13965).
3. Phosphatidylserine <=> Phosphatidylethanolamine. Phosphatidylserine <=> Phosphatidylethanolamine + CO2 (R02055, EC 4.1.1.65). Catalysed by phosphatidylserine decarboxylase: CDO87_13960.

## Reaction sequence 42
1. Carbamoyl phosphate + L-Ornithine <=> L-Citrulline. Carbamoyl phosphate + L-Ornithine <=> Orthophosphate + L-Citrulline (R01398, EC 2.1.3.3). Catalysed by ornithine carbamoyltransferase: argF (CDO87_14515).
2. L-Citrulline + L-Aspartate <=> N-(L-Arginino)succinate. ATP + L-Citrulline + L-Aspartate <=> AMP + Diphosphate + N-(L-Arginino)succinate (R01954, EC 6.3.4.5). Catalysed by argininosuccinate synthase: CDO87_10145.
3. N-(L-Arginino)succinate <=> L-Arginine + Fumarate. N-(L-Arginino)succinate <=> Fumarate + L-Arginine (R01086, EC 4.3.2.1). Catalysed by argininosuccinate lyase: argH (CDO87_09830).

## Reaction sequence 43
1. L-Serine <=> O-Acetyl-L-serine. L-Serine + Acetyl-CoA <=> O-Acetyl-L-serine + CoA (R00586, EC 2.3.1.30). Catalysed by serine O-acetyltransferase: cysE (CDO87_01065), CDO87_10880, cysE (CDO87_16415).
2. O-Acetyl-L-serine + Hydrogen sulfide <=> L-Cysteine. O-Acetyl-L-serine + Hydrogen sulfide <=> L-Cysteine + Acetate (R00897, EC 2.5.1.47). Catalysed by cysteine synthase: CDO87_00085, CDO87_11930.

## Reaction sequence 44
1. L-Glutamate <=> gamma-L-Glutamyl-L-cysteine. ATP + L-Glutamate + L-Cysteine <=> ADP + Orthophosphate + gamma-L-Glutamyl-L-cysteine (R00894, EC 6.3.2.2). Catalysed by glutamate---cysteine ligase: CDO87_04855; glutamate---cysteine ligase / carboxylate-amine ligase: CDO87_00520.
2. gamma-L-Glutamyl-L-cysteine <=> Glutathione. ATP + gamma-L-Glutamyl-L-cysteine + Glycine <=> ADP + Orthophosphate + Glutathione (R00497, EC 6.3.2.3). Catalysed by glutathione synthase: CDO87_08485.

## Reaction sequence 45
1. Acetyl-CoA <=> Acetyl phosphate. Acetyl-CoA + Orthophosphate <=> CoA + Acetyl phosphate (R00230, EC 2.3.1.8). Catalysed by phosphate acetyltransferase: CDO87_10935.
2. Acetyl phosphate <=> Acetate. ATP + Acetate <=> ADP + Acetyl phosphate (R00315, EC 2.7.2.1). Catalysed by acetate kinase: CDO87_18020.

## Reaction sequence 46
1. (S)-Malate <=> Pyruvate + CO2. (S)-Malate + NADP+ <=> Pyruvate + CO2 + NADPH + H+ (R00216, EC 1.1.1.40). Catalysed by malate dehydrogenase (oxaloacetate-decarboxylating)(NADP+): CDO87_05745, CDO87_10170.
2. Pyruvate <=> Phosphoenolpyruvate. ATP + Pyruvate + Orthophosphate <=> AMP + Phosphoenolpyruvate + Diphosphate (R00206, EC 2.7.9.1). Catalysed by pyruvate, orthophosphate dikinase: CDO87_01555.

## Reaction sequence 47
1. L-Proline <=> (S)-1-Pyrroline-5-carboxylate. L-Proline + Quinone <=> (S)-1-Pyrroline-5-carboxylate + Hydroquinone (R01253, EC 1.5.5.2). Catalysed by RHH-type transcriptional regulator, proline utilization regulon repressor / proline dehydrogenase / delta 1-pyrroline-5-carboxylate dehydrogenase: CDO87_07155.
2. (S)-1-Pyrroline-5-carboxylate <=> L-Glutamate 5-semialdehyde. L-Glutamate 5-semialdehyde <=> (S)-1-Pyrroline-5-carboxylate + H2O (R03314). Non-enzymatic.
3. L-Glutamate 5-semialdehyde <=> L-Glutamate. L-Glutamate 5-semialdehyde + NADP+ + H2O <=> L-Glutamate + NADPH + H+ (R13148, EC 1.2.1.88). Catalysed by RHH-type transcriptional regulator, proline utilization regulon repressor / proline dehydrogenase / delta 1-pyrroline-5-carboxylate dehydrogenase: CDO87_07155.

## Reaction sequence 48
1. UDP-glucose <=> UDP-glucuronate. UDP-glucose + H2O + 2 NAD+ <=> UDP-glucuronate + 2 NADH + 2 H+ (R00286, EC 1.1.1.22). Catalysed by UDPglucose 6-dehydrogenase: CDO87_10740.
2. UDP-glucuronate <=> UDP-D-galacturonate (R01385, EC 5.1.3.6). Catalysed by UDP-glucuronate 4-epimerase: CDO87_26260.

## Reaction sequence 49 (genes listed for only part of it)
1. Palmitoyl-CoA <=> trans-Hexadec-2-enoyl-CoA. Palmitoyl-CoA + FAD <=> trans-Hexadec-2-enoyl-CoA + FADH2 (R01279, EC 1.3.8.7, 1.3.8.8, 1.3.99.-). Catalysed by acyl-CoA dehydrogenase: CDO87_02160, CDO87_04255, CDO87_24015, CDO87_24180, CDO87_24215, CDO87_24280, CDO87_24415, CDO87_24485, CDO87_24650; long-chain-acyl-CoA dehydrogenase: CDO87_03025; acyl-CoA dehydrogenase: fadE (CDO87_14795).
2. trans-Hexadec-2-enoyl-CoA <=> (S)-3-Hydroxyhexadecanoyl-CoA. (S)-3-Hydroxyhexadecanoyl-CoA <=> trans-Hexadec-2-enoyl-CoA + H2O (R04738, EC 4.2.1.17). Catalysed by 3-hydroxyacyl-CoA dehydrogenase / enoyl-CoA hydratase / 3-hydroxybutyryl-CoA epimerase: CDO87_03045, CDO87_06135, CDO87_14785.
3. (S)-3-Hydroxyhexadecanoyl-CoA <=> 3-Oxopalmitoyl-CoA. (S)-3-Hydroxyhexadecanoyl-CoA + NAD+ <=> 3-Oxopalmitoyl-CoA + NADH + H+ (R04737, EC 1.1.1.35). Catalysed by 3-hydroxyacyl-CoA dehydrogenase / enoyl-CoA hydratase / 3-hydroxybutyryl-CoA epimerase: CDO87_03045, CDO87_06135, CDO87_14785; 3-hydroxyacyl-CoA dehydrogenase: CDO87_03655, CDO87_17760.
4. 3-Oxopalmitoyl-CoA <=> Tetradecanoyl-CoA + Acetyl-CoA. Reaction R03991. No gene is listed for this step.
5. Tetradecanoyl-CoA <=> trans-Tetradec-2-enoyl-CoA. Tetradecanoyl-CoA + FAD <=> trans-Tetradec-2-enoyl-CoA + FADH2 (R03990, EC 1.3.8.7, 1.3.8.8, 1.3.99.-). Catalysed by acyl-CoA dehydrogenase: CDO87_02160, CDO87_04255, CDO87_24015, CDO87_24180, CDO87_24215, CDO87_24280, CDO87_24415, CDO87_24485, CDO87_24650; long-chain-acyl-CoA dehydrogenase: CDO87_03025; acyl-CoA dehydrogenase: fadE.
6. trans-Tetradec-2-enoyl-CoA <=> (S)-3-Hydroxytetradecanoyl-CoA. (S)-3-Hydroxytetradecanoyl-CoA <=> trans-Tetradec-2-enoyl-CoA + H2O (R04740, EC 4.2.1.17). Catalysed by 3-hydroxyacyl-CoA dehydrogenase / enoyl-CoA hydratase / 3-hydroxybutyryl-CoA epimerase: CDO87_03045, CDO87_06135, CDO87_14785.
7. (S)-3-Hydroxytetradecanoyl-CoA <=> 3-Oxotetradecanoyl-CoA. (S)-3-Hydroxytetradecanoyl-CoA + NAD+ <=> 3-Oxotetradecanoyl-CoA + NADH (R04739, EC 1.1.1.35). Catalysed by 3-hydroxyacyl-CoA dehydrogenase / enoyl-CoA hydratase / 3-hydroxybutyryl-CoA epimerase: CDO87_03045, CDO87_06135, CDO87_14785; 3-hydroxyacyl-CoA dehydrogenase: CDO87_03655, CDO87_17760.
8. 3-Oxotetradecanoyl-CoA <=> Lauroyl-CoA + Acetyl-CoA. Reaction R03858. No gene is listed for this step.
9. Lauroyl-CoA <=> 2-trans-Dodecenoyl-CoA. Lauroyl-CoA + FAD <=> 2-trans-Dodecenoyl-CoA + FADH2 (R03857, EC 1.3.8.7, 1.3.8.8, 1.3.99.-). Catalysed by acyl-CoA dehydrogenase: CDO87_02160, CDO87_04255, CDO87_24015, CDO87_24180, CDO87_24215, CDO87_24280, CDO87_24415, CDO87_24485, CDO87_24650; long-chain-acyl-CoA dehydrogenase: CDO87_03025; acyl-CoA dehydrogenase: fadE.
10. 2-trans-Dodecenoyl-CoA <=> (S)-3-Hydroxydodecanoyl-CoA. (S)-3-Hydroxydodecanoyl-CoA <=> 2-trans-Dodecenoyl-CoA + H2O (R04170, EC 4.2.1.17). Catalysed by 3-hydroxyacyl-CoA dehydrogenase / enoyl-CoA hydratase / 3-hydroxybutyryl-CoA epimerase: CDO87_03045, CDO87_06135, CDO87_14785.
11. (S)-3-Hydroxydodecanoyl-CoA <=> 3-Oxododecanoyl-CoA. (S)-3-Hydroxydodecanoyl-CoA + NAD+ <=> 3-Oxododecanoyl-CoA + NADH + H+ (R04741, EC 1.1.1.35). Catalysed by 3-hydroxyacyl-CoA dehydrogenase / enoyl-CoA hydratase / 3-hydroxybutyryl-CoA epimerase: CDO87_03045, CDO87_06135, CDO87_14785; 3-hydroxyacyl-CoA dehydrogenase: CDO87_03655, CDO87_17760.
12. 3-Oxododecanoyl-CoA <=> Decanoyl-CoA + Acetyl-CoA. Reaction R04742. No gene is listed for this step.
13. Decanoyl-CoA <=> trans-Dec-2-enoyl-CoA. Decanoyl-CoA + FAD <=> trans-Dec-2-enoyl-CoA + FADH2 (R04754, EC 1.3.8.7, 1.3.8.8, 1.3.99.-). Catalysed by acyl-CoA dehydrogenase: CDO87_02160, CDO87_04255, CDO87_24015, CDO87_24180, CDO87_24215, CDO87_24280, CDO87_24415, CDO87_24485, CDO87_24650; long-chain-acyl-CoA dehydrogenase: CDO87_03025; acyl-CoA dehydrogenase: fadE.
14. trans-Dec-2-enoyl-CoA <=> (S)-Hydroxydecanoyl-CoA. (S)-Hydroxydecanoyl-CoA <=> trans-Dec-2-enoyl-CoA + H2O (R04744, EC 4.2.1.17). Catalysed by 3-hydroxyacyl-CoA dehydrogenase / enoyl-CoA hydratase / 3-hydroxybutyryl-CoA epimerase: CDO87_03045, CDO87_06135, CDO87_14785.
15. (S)-Hydroxydecanoyl-CoA <=> 3-Oxodecanoyl-CoA. (S)-Hydroxydecanoyl-CoA + NAD+ <=> 3-Oxodecanoyl-CoA + NADH + H+ (R04743, EC 1.1.1.35). Catalysed by 3-hydroxyacyl-CoA dehydrogenase: CDO87_03655, CDO87_17760.
16. 3-Oxodecanoyl-CoA <=> Octanoyl-CoA + Acetyl-CoA. Reaction R03778. No gene is listed for this step.
17. Octanoyl-CoA <=> trans-Oct-2-enoyl-CoA. Octanoyl-CoA + FAD <=> trans-Oct-2-enoyl-CoA + FADH2 (R03777, EC 1.3.8.7, 1.3.8.8, 1.3.99.-). Catalysed by acyl-CoA dehydrogenase: CDO87_02160, CDO87_04255, CDO87_24015, CDO87_24180, CDO87_24215, CDO87_24280, CDO87_24415, CDO87_24485, CDO87_24650; long-chain-acyl-CoA dehydrogenase: CDO87_03025; acyl-CoA dehydrogenase: fadE.
18. trans-Oct-2-enoyl-CoA <=> (S)-3-Hydroxyoctanoyl-CoA. (S)-3-Hydroxyoctanoyl-CoA <=> trans-Oct-2-enoyl-CoA + H2O (R04746, EC 4.2.1.17). Catalysed by 3-hydroxyacyl-CoA dehydrogenase / enoyl-CoA hydratase / 3-hydroxybutyryl-CoA epimerase: CDO87_03045, CDO87_06135, CDO87_14785.
19. (S)-3-Hydroxyoctanoyl-CoA <=> 3-Oxooctanoyl-CoA. (S)-3-Hydroxyoctanoyl-CoA + NAD+ <=> 3-Oxooctanoyl-CoA + NADH + H+ (R04745, EC 1.1.1.35). Catalysed by 3-hydroxyacyl-CoA dehydrogenase / enoyl-CoA hydratase / 3-hydroxybutyryl-CoA epimerase: CDO87_03045, CDO87_06135, CDO87_14785; 3-hydroxyacyl-CoA dehydrogenase: CDO87_03655, CDO87_17760.
20. 3-Oxooctanoyl-CoA <=> Hexanoyl-CoA + Acetyl-CoA. Reaction R04747. No gene is listed for this step.
21. Hexanoyl-CoA <=> trans-Hex-2-enoyl-CoA. Hexanoyl-CoA + FAD <=> trans-Hex-2-enoyl-CoA + FADH2 (R04751, EC 1.3.8.7, 1.3.8.8, 1.3.99.-). Catalysed by acyl-CoA dehydrogenase: CDO87_02160, CDO87_04255, CDO87_24015, CDO87_24180, CDO87_24215, CDO87_24280, CDO87_24415, CDO87_24485, CDO87_24650; long-chain-acyl-CoA dehydrogenase: CDO87_03025; acyl-CoA dehydrogenase: fadE.
22. trans-Hex-2-enoyl-CoA <=> (S)-Hydroxyhexanoyl-CoA. (S)-Hydroxyhexanoyl-CoA <=> trans-Hex-2-enoyl-CoA + H2O (R04749, EC 4.2.1.17). Catalysed by 3-hydroxyacyl-CoA dehydrogenase / enoyl-CoA hydratase / 3-hydroxybutyryl-CoA epimerase: CDO87_03045, CDO87_06135, CDO87_14785.
23. (S)-Hydroxyhexanoyl-CoA <=> 3-Oxohexanoyl-CoA. (S)-Hydroxyhexanoyl-CoA + NAD+ <=> 3-Oxohexanoyl-CoA + NADH + H+ (R04748, EC 1.1.1.35). Catalysed by 3-hydroxyacyl-CoA dehydrogenase / enoyl-CoA hydratase / 3-hydroxybutyryl-CoA epimerase: CDO87_03045, CDO87_06135, CDO87_14785; 3-hydroxyacyl-CoA dehydrogenase: CDO87_03655, CDO87_17760.
24. 3-Oxohexanoyl-CoA <=> Butanoyl-CoA + Acetyl-CoA. Acetyl-CoA + Butanoyl-CoA <=> CoA + 3-Oxohexanoyl-CoA (R01177, EC 2.3.1.9). Catalysed by acetyl-CoA C-acetyltransferase: CDO87_03035, CDO87_04830, CDO87_06140, CDO87_09735, CDO87_13095, CDO87_14790.
25. Butanoyl-CoA <=> Crotonoyl-CoA. Butanoyl-CoA + FAD <=> FADH2 + Crotonoyl-CoA (R01175, EC 1.3.8.7, 1.3.99.-). Catalysed by acyl-CoA dehydrogenase: CDO87_02160, CDO87_04255, CDO87_24015, CDO87_24180, CDO87_24215, CDO87_24280, CDO87_24415, CDO87_24485, CDO87_24650; acyl-CoA dehydrogenase: fadE.
26. Crotonoyl-CoA <=> (S)-3-Hydroxybutanoyl-CoA. (S)-3-Hydroxybutanoyl-CoA <=> Crotonoyl-CoA + H2O (R03026, EC 4.2.1.150, 4.2.1.17). Catalysed by short-chain-enoyl-CoA hydratase: CDO87_10470, CDO87_26450; 3-hydroxyacyl-CoA dehydrogenase / enoyl-CoA hydratase / 3-hydroxybutyryl-CoA epimerase: CDO87_03045, CDO87_06135, CDO87_14785.
27. (S)-3-Hydroxybutanoyl-CoA <=> Acetoacetyl-CoA. (S)-3-Hydroxybutanoyl-CoA + NAD+ <=> Acetoacetyl-CoA + NADH + H+ (R01975, EC 1.1.1.35). Catalysed by 3-hydroxyacyl-CoA dehydrogenase / enoyl-CoA hydratase / 3-hydroxybutyryl-CoA epimerase: CDO87_03045, CDO87_06135, CDO87_14785; 3-hydroxyacyl-CoA dehydrogenase: CDO87_03655, CDO87_17760.
28. Acetoacetyl-CoA <=> Acetyl-CoA. Reaction R00238 (CDO87_03035, CDO87_04830, CDO87_06140, CDO87_09735, CDO87_13095, CDO87_14790), as in step 1 of reaction sequence 2.

## Reaction sequence 50 (genes listed for only part of it)
1. Acetyl-CoA <=> Malonyl-CoA. Reaction R00742 (accC, CDO87_13305, CDO87_09405, accB, CDO87_24065), as in step 1 of reaction sequence 33.
2. Malonyl-CoA <=> 3-Oxopropanoate. Reaction R00740. No gene is listed for this step.
3. 3-Oxopropanoate <=> 3-Hydroxypropanoate. Reaction R09289. No gene is listed for this step.
4. 3-Hydroxypropanoate <=> 3-Hydroxypropionyl-CoA. Reaction R09286. No gene is listed for this step.
5. 3-Hydroxypropionyl-CoA <=> Propenoyl-CoA. 3-Hydroxypropionyl-CoA <=> Propenoyl-CoA + H2O (R03045, EC 4.2.1.17). Catalysed by 3-hydroxyacyl-CoA dehydrogenase / enoyl-CoA hydratase / 3-hydroxybutyryl-CoA epimerase: CDO87_03045, CDO87_06135, CDO87_14785.
6. Propenoyl-CoA <=> Propanoyl-CoA. Propanoyl-CoA + NADP+ <=> Propenoyl-CoA + NADPH + H+ (R00919, EC 1.3.1.-). Catalysed by acrylyl-CoA reductase (NADPH): CDO87_00125.
7. Propanoyl-CoA <=> (S)-Methylmalonyl-CoA. Reaction R01859 (CDO87_01690, CDO87_01715, CDO87_24065), as in step 12 of reaction sequence 2.
8. (S)-Methylmalonyl-CoA <=> (R)-Methylmalonyl-CoA. Reaction R02765 (mce), as in step 13 of reaction sequence 2.
9. (R)-Methylmalonyl-CoA <=> Succinyl-CoA. Reaction R00833 (CDO87_01665), as in step 14 of reaction sequence 2.
10. Succinyl-CoA <=> Succinate. Reaction R00406. No gene is listed for this step.
11. Succinate <=> Fumarate. Reaction R02164 (CDO87_04360, CDO87_04345, sdhC, sdhD), as in step 8 of reaction sequence 4.
12. Fumarate <=> (S)-Malate. Reaction R01082 (fumC), as in step 9 of reaction sequence 4.
13. (S)-Malate <=> L-Malyl-CoA. Reaction R00406. No gene is listed for this step.
14. L-Malyl-CoA <=> Acetyl-CoA + Glyoxylate. Reaction R00473 (CDO87_13335, CDO87_15505), as in step 10 of reaction sequence 2.
15. From the product of step 6: Propanoyl-CoA <=> L-erythro-3-Methylmalyl-CoA. Reaction R00934 (CDO87_13335, CDO87_15505), as in step 9 of reaction sequence 2.
16. L-erythro-3-Methylmalyl-CoA <=> 2-Methylfumaryl-CoA. Reaction R05076 (CDO87_04375), as in step 8 of reaction sequence 2.
17. 2-Methylfumaryl-CoA <=> 3-Methylfumaryl-CoA (R09283, EC 5.4.1.3). Catalysed by 2-methylfumaryl-CoA isomerase: CDO87_15525.
18. 3-Methylfumaryl-CoA <=> (3S)-Citramalyl-CoA. 3-Methylfumaryl-CoA + H2O <=> (3S)-Citramalyl-CoA (R09282, EC 4.2.1.153). Catalysed by 3-methylfumaryl-CoA hydratase: CDO87_11210, CDO87_15520, CDO87_24220.
19. (3S)-Citramalyl-CoA <=> Acetyl-CoA + Pyruvate (R00237, EC 4.1.3.25). Catalysed by malyl-CoA/(S)-citramalyl-CoA lyase: CDO87_13335, CDO87_15505.

## Reaction sequence 51 (genes listed for only part of it)
1. CO2 + D-Ribulose 1,5-bisphosphate <=> 3-Phospho-D-glycerate. Reaction R00024. No gene is listed for this step.
2. 3-Phospho-D-glycerate <=> 3-Phospho-D-glyceroyl phosphate. Reaction R01512 (pgk), as in step 7 of reaction sequence 8.
3. 3-Phospho-D-glyceroyl phosphate <=> D-Glyceraldehyde 3-phosphate. Reaction R01061 (gap), as in step 6 of reaction sequence 8.
4. D-Glyceraldehyde 3-phosphate <=> Glycerone phosphate. Reaction R01015 (CDO87_19585), as in step 5 of reaction sequence 8.
5. D-Glyceraldehyde 3-phosphate + Glycerone phosphate <=> D-Fructose 1,6-bisphosphate. Reaction R01068 (CDO87_00955), as in step 4 of reaction sequence 8.
6. D-Fructose 1,6-bisphosphate <=> D-Fructose 6-phosphate. Reaction R00762 (CDO87_20975, glpX), as in step 8 of reaction sequence 11.
7. D-Fructose 6-phosphate + D-Glyceraldehyde 3-phosphate <=> D-Erythrose 4-phosphate + D-Xylulose 5-phosphate. Reaction R01067 (CDO87_02165, CDO87_02170, tkt), as in step 1 of reaction sequence 24.
8. D-Erythrose 4-phosphate + Glycerone phosphate <=> Sedoheptulose 1,7-bisphosphate. Sedoheptulose 1,7-bisphosphate <=> Glycerone phosphate + D-Erythrose 4-phosphate (R01829, EC 4.1.2.13). Catalysed by fructose-bisphosphate aldolase, class I: CDO87_00955.
9. From the product of step 7: D-Erythrose 4-phosphate + D-Fructose 6-phosphate <=> Sedoheptulose 7-phosphate + D-Glyceraldehyde 3-phosphate. Reaction R08575 (fsa), as in step 2 of reaction sequence 24.
10. From the product of step 8: Sedoheptulose 1,7-bisphosphate <=> Sedoheptulose 7-phosphate. Sedoheptulose 1,7-bisphosphate + H2O <=> Sedoheptulose 7-phosphate + Orthophosphate (R01845, EC 3.1.3.11, 3.1.3.37). Catalysed by fructose-1,6-bisphosphatase II / sedoheptulose-1,7-bisphosphatase: glpX.
11. Sedoheptulose 7-phosphate + D-Glyceraldehyde 3-phosphate <=> D-Ribose 5-phosphate + D-Xylulose 5-phosphate. Reaction R01641 (CDO87_02165, CDO87_02170, tkt), as in step 3 of reaction sequence 24.
12. D-Ribose 5-phosphate <=> D-Ribulose 5-phosphate. Reaction R01056 (CDO87_17100), as in step 5 of reaction sequence 24.
13. From the product of step 11: D-Xylulose 5-phosphate <=> D-Ribulose 5-phosphate. Reaction R01529 (CDO87_04235), as in step 4 of reaction sequence 24.
14. D-Ribulose 5-phosphate <=> D-Ribulose 1,5-bisphosphate. Reaction R01523. No gene is listed for this step.

## Reaction sequence 52 (genes listed for only part of it)
1. Uroporphyrinogen III <=> Precorrin 2. 2 S-Adenosyl-L-methionine + Uroporphyrinogen III <=> 2 S-Adenosyl-L-homocysteine + Precorrin 2 (R03194, EC 2.1.1.107). Catalysed by uroporphyrin-III C-methyltransferase / precorrin-2 dehydrogenase / sirohydrochlorin ferrochelatase: cobA (CDO87_03125), cobA (CDO87_19540); uroporphyrin-III C-methyltransferase: cobA (CDO87_15475).
2. Precorrin 2 <=> Sirohydrochlorin. Precorrin 2 + NAD+ <=> Sirohydrochlorin + NADH + H+ (R03947, EC 1.3.1.76). Catalysed by uroporphyrin-III C-methyltransferase / precorrin-2 dehydrogenase / sirohydrochlorin ferrochelatase: cobA.
3. Sirohydrochlorin <=> Cobalt-sirohydrochlorin. Reaction R05807. No gene is listed for this step.
4. Cobalt-sirohydrochlorin <=> Cobalt-factor III. Cobalt-sirohydrochlorin + S-Adenosyl-L-methionine <=> Cobalt-factor III + S-Adenosyl-L-homocysteine (R05808, EC 2.1.1.151). Catalysed by precorrin-2/cobalt-factor-2 C20-methyltransferase: cobI (CDO87_15440).
5. Cobalt-factor III <=> Cobalt-precorrin 4. S-Adenosyl-L-methionine + Cobalt-factor III + Reduced acceptor <=> S-Adenosyl-L-homocysteine + Cobalt-precorrin 4 + Acceptor (R11580, EC 2.1.1.272). Catalysed by precorrin-3B C17-methyltransferase / cobalt-factor III methyltransferase: cobJ (CDO87_15445).
6. Cobalt-precorrin 4 <=> Cobalt-precorrin 5A. Cobalt-precorrin 4 + S-Adenosyl-L-methionine <=> Cobalt-precorrin 5A + S-Adenosyl-L-homocysteine (R05810, EC 2.1.1.271). Catalysed by precorrin-4/cobalt-precorrin-4 C11-methyltransferase: cobM (CDO87_15465).
7. Cobalt-precorrin 5A <=> Cobalt-precorrin 5B. Cobalt-precorrin 5A + H2O <=> Cobalt-precorrin 5B + Acetaldehyde (R07772, EC 3.7.1.12). Catalysed by cobalt-precorrin 5A hydrolase: CDO87_15460.
8. Cobalt-precorrin 5B <=> Cobalt-precorrin 6. Reaction R07773. No gene is listed for this step.
9. Cobalt-precorrin 6 <=> Cobalt-dihydro-precorrin 6. Cobalt-precorrin 6 + NADH + H+ <=> Cobalt-dihydro-precorrin 6 + NAD+ (R05812, EC 1.3.1.106). Catalysed by precorrin-6A/cobalt-precorrin-6A reductase: CDO87_15450.

This pathway is Metabolic pathways - Sagittula sp. P11.
KEGG pathway sagu01100
